One subsystem of 1263756.3 (emmamglass/PATHGENN), a genome-scale metabolic model of Mycoplasmoides pneumoniae 54089: 5 reactions and 2 genes.
The model file names no subsystems; reactions are grouped by the subsystem or pathway that their identifiers have in BiGG, VMH, KEGG or MetaCyc, so a group may be only a fragment of its pathway.
Gene identifiers with a prefix, such as daa:AKL17_1428, appear to be sequence matches in KEGG and can belong to other species.

- Anthranilate + PRPP => N-5-phosphoribosyl-anthranilate + PPi + H+ in the cytosol. ANPRT (EC 2.4.2.18), encoded by daa:AKL17_1428.
- Chorismate => Prephenate in the cytosol. Chorismate pyruvatemutase (EC 5.4.99.5), no gene assigned.
- Oxaloacetate + Pretyrosine <=> L-Aspartate + Prephenate in the cytosol. L-arogenate:2-oxoglutarate aminotransferase (EC 2.6.1.57, 2.6.1.78), encoded by mdv:C5Q96_00430.
- L-Glutamate + Prephenate => 2-Oxoglutarate + Pretyrosine in the cytosol. Glutamate-Prephenate Aminotransferase (EC 2.6.1.79), no gene assigned.
- Prephenate + H+ => H2O + CO2 + Phenylpyruvate in the cytosol. Prephenate Hydro-Lyase (Decarboxylating; Phenylpyruvate-Forming) (EC 4.2.1.51, 4.2.1.91), no gene assigned.

Genes: mdv:C5Q96_00430, daa:AKL17_1428

Subsystem: Phenylalanine, tyrosine and tryptophan biosynthesis